Protein degradation in Homo sapiens
Subsystem of blankName (saracardoso/Metabolic_Models), a genome-scale metabolic model of Homo sapiens. It holds 35 reactions and 21 genes.

- albumin + 608 ATP + 1216 H2O => 608 ADP + 63 alanine + 27 arginine + 17 asparagine + 36 aspartate + 35 cysteine + 62 glutamate + 20 glutamine + 13 glycine + 619 H+ + 16 histidine + 9 isoleucine + 64 leucine + 60 lysine + 7 methionine + 35 phenylalanine + 608 Pi + 24 proline + 28 serine + 29 threonine + 2 tryptophan + 19 tyrosine + 43 valine in the cytosol. MAR05258, encoded by ALB. Closed in the default model.
- albumin [lysosome] + 608 ATP [lysosome] + 1216 H2O [lysosome] => 608 ADP [lysosome] + 63 alanine [lysosome] + 27 arginine [lysosome] + 17 asparagine [lysosome] + 36 aspartate [lysosome] + 35 cysteine [lysosome] + 62 glutamate [lysosome] + 20 glutamine [lysosome] + 13 glycine [lysosome] + 619 H+ [cytosol] + 16 histidine [lysosome] + 9 isoleucine [lysosome] + 64 leucine [lysosome] + 60 lysine [lysosome] + 7 methionine [lysosome] + 35 phenylalanine [lysosome] + 608 Pi [lysosome] + 24 proline [lysosome] + 28 serine [lysosome] + 29 threonine [lysosome] + 2 tryptophan [lysosome] + 19 tyrosine [lysosome] + 43 valine [lysosome]. MAR05259, encoded by CTSA or CTSG or LGMN or CTSZ or CTSH or CTSC or CTSD or NAPSA or CTSL or CTSV or CTSK or CTSS or CTSB or TPP1 or CTSW or CTSF or CTSE or CTSO. Closed in the default model.
- antichymotrypsin + 422 ATP + 844 H2O => 422 ADP + 34 alanine + 16 arginine + 19 asparagine + 25 aspartate + 3 cysteine + 29 glutamate + 17 glutamine + 16 glycine + 434 H+ + 9 histidine + 20 isoleucine + 59 leucine + 26 lysine + 14 methionine + 25 phenylalanine + 422 Pi + 16 proline + 30 serine + 29 threonine + 3 tryptophan + 9 tyrosine + 24 valine in the cytosol. MAR05260, no gene assigned. Closed in the default model.
- antichymotrypsin + 422 ATP + 844 H2O => 422 ADP + 34 alanine + 16 arginine + 19 asparagine + 25 aspartate + 3 cysteine + 29 glutamate + 17 glutamine + 16 glycine + 434 H+ + 9 histidine + 20 isoleucine + 59 leucine + 26 lysine + 14 methionine + 25 phenylalanine + 422 Pi + 16 proline + 30 serine + 29 threonine + 3 tryptophan + 9 tyrosine + 24 valine in the lysosome. MAR05261, encoded by CTSA or CTSG or LGMN or CTSZ or CTSH or CTSC or CTSD or NAPSA or CTSL or CTSV or CTSK or CTSS or CTSB or TPP1 or CTSW or CTSF or CTSE or CTSO. Closed in the default model.
- antitrypsin + 417 ATP + 834 H2O => 417 ADP + 26 alanine + 7 arginine + 19 asparagine + 24 aspartate + 3 cysteine + 32 glutamate + 18 glutamine + 24 glycine + 432 H+ + 13 histidine + 20 isoleucine + 51 leucine + 34 lysine + 10 methionine + 27 phenylalanine + 417 Pi + 19 proline + 25 serine + 30 threonine + 3 tryptophan + 6 tyrosine + 27 valine in the cytosol. MAR05262, no gene assigned. Closed in the default model.
- antitrypsin + 417 ATP + 834 H2O => 417 ADP + 26 alanine + 7 arginine + 19 asparagine + 24 aspartate + 3 cysteine + 32 glutamate + 18 glutamine + 24 glycine + 432 H+ + 13 histidine + 20 isoleucine + 51 leucine + 34 lysine + 10 methionine + 27 phenylalanine + 417 Pi + 19 proline + 25 serine + 30 threonine + 3 tryptophan + 6 tyrosine + 27 valine in the lysosome. MAR05263, encoded by CTSA or CTSG or LGMN or CTSZ or CTSH or CTSC or CTSD or NAPSA or CTSL or CTSV or CTSK or CTSS or CTSB or TPP1 or CTSW or CTSF or CTSE or CTSO. Closed in the default model.
- apoB100 + 4560 ATP + 9120 H2O => 4560 ADP + 275 alanine + 150 arginine + 247 asparagine + 233 aspartate + 25 cysteine + 298 glutamate + 230 glutamine + 207 glycine + 4584 H+ + 115 histidine + 285 isoleucine + 533 leucine + 357 lysine + 79 methionine + 224 phenylalanine + 4560 Pi + 171 proline + 392 serine + 300 threonine + 37 tryptophan + 151 tyrosine + 252 valine in the cytosol. MAR05264, no gene assigned. Closed in the default model.
- apoB100 + 4560 ATP + 9120 H2O => 4560 ADP + 275 alanine + 150 arginine + 247 asparagine + 233 aspartate + 25 cysteine + 298 glutamate + 230 glutamine + 207 glycine + 4584 H+ + 115 histidine + 285 isoleucine + 533 leucine + 357 lysine + 79 methionine + 224 phenylalanine + 4560 Pi + 171 proline + 392 serine + 300 threonine + 37 tryptophan + 151 tyrosine + 252 valine in the lysosome. MAR05265, encoded by CTSA or CTSG or LGMN or CTSZ or CTSH or CTSC or CTSD or NAPSA or CTSL or CTSV or CTSK or CTSS or CTSB or TPP1 or CTSW or CTSF or CTSE or CTSO.
- apo-[ACP] + 123 ATP + 246 H2O => 123 ADP + 11 alanine + 9 arginine + asparagine + 8 aspartate + 2 cysteine + 5 glutamate + 7 glutamine + 6 glycine + 123 H+ + histidine + 4 isoleucine + 20 leucine + 4 lysine + 5 methionine + 3 phenylalanine + 123 Pi + 9 proline + 8 serine + 6 threonine + 4 tyrosine + 11 valine in the cytosol. MAR05266, no gene assigned. Closed in the default model.
- 86 ATP + 172 H2O + mitoApo-[ACP] => 86 ADP + 3 alanine + arginine + asparagine + 13 aspartate + cysteine + 9 glutamate + 3 glutamine + 3 glycine + 100 H+ + histidine + 8 isoleucine + 10 leucine + 7 lysine + 5 methionine + 3 phenylalanine + 86 Pi + 5 proline + 3 serine + threonine + 4 tyrosine + 6 valine in the mitochondria. MAR05267, no gene assigned. Closed in the default model.
- apoC1 + 82 ATP + 164 H2O => 82 ADP + 5 alanine + 4 arginine + asparagine + 4 aspartate + 8 glutamate + 3 glutamine + 3 glycine + 81 H+ + 4 isoleucine + 12 leucine + 9 lysine + 2 methionine + 4 phenylalanine + 82 Pi + 4 proline + 9 serine + 3 threonine + tryptophan + 7 valine in the cytosol. MAR05268, no gene assigned. Closed in the default model.
- apoC2 + 100 ATP + 200 H2O => 100 ADP + 7 alanine + 2 arginine + asparagine + 4 aspartate + 8 glutamate + 8 glutamine + 5 glycine + 104 H+ + isoleucine + 15 leucine + 6 lysine + 3 methionine + 4 phenylalanine + 100 Pi + 5 proline + 9 serine + 10 threonine + tryptophan + 5 tyrosine + 7 valine in the cytosol. MAR05269, no gene assigned. Closed in the default model.
- apoC3 + 98 ATP + 196 H2O => 98 ADP + 15 alanine + 4 arginine + 7 aspartate + 5 glutamate + 6 glutamine + 3 glycine + 100 H+ + histidine + 11 leucine + 6 lysine + 3 methionine + 4 phenylalanine + 98 Pi + 3 proline + 12 serine + 5 threonine + 3 tryptophan + 2 tyrosine + 9 valine in the cytosol. MAR05270, no gene assigned. Closed in the default model.
- 2673 ATP + fibrinogen + 5346 H2O => 2673 ADP + 134 alanine + 134 arginine + 138 asparagine + 176 aspartate + 48 cysteine + 186 glutamate + 110 glutamine + 262 glycine + 2747 H+ + 62 histidine + 104 isoleucine + 166 leucine + 154 lysine + 48 methionine + 98 phenylalanine + 2673 Pi + 114 proline + 278 serine + 182 threonine + 60 tryptophan + 98 tyrosine + 122 valine in the cytosol. MAR05271, no gene assigned. Closed in the default model.
- 2673 ATP + fibrinogen + 5346 H2O => 2673 ADP + 134 alanine + 134 arginine + 138 asparagine + 176 aspartate + 48 cysteine + 186 glutamate + 110 glutamine + 262 glycine + 2747 H+ + 62 histidine + 104 isoleucine + 166 leucine + 154 lysine + 48 methionine + 98 phenylalanine + 2673 Pi + 114 proline + 278 serine + 182 threonine + 60 tryptophan + 98 tyrosine + 122 valine in the lysosome. MAR05272, encoded by CTSA or CTSG or LGMN or CTSZ or CTSH or CTSC or CTSD or NAPSA or CTSL or CTSV or CTSK or CTSS or CTSB or TPP1 or CTSW or CTSF or CTSE or CTSO. Closed in the default model.
- 405 ATP + 810 H2O + haptoglobin => 405 ADP + 30 alanine + 9 arginine + 21 asparagine + 25 aspartate + 12 cysteine + 25 glutamate + 17 glutamine + 31 glycine + 411 H+ + 13 histidine + 18 isoleucine + 31 leucine + 35 lysine + 5 methionine + 8 phenylalanine + 405 Pi + 21 proline + 18 serine + 22 threonine + 8 tryptophan + 21 tyrosine + 36 valine in the cytosol. MAR05273, no gene assigned. Closed in the default model.
- 405 ATP + 810 H2O + haptoglobin => 405 ADP + 30 alanine + 9 arginine + 21 asparagine + 25 aspartate + 12 cysteine + 25 glutamate + 17 glutamine + 31 glycine + 411 H+ + 13 histidine + 18 isoleucine + 31 leucine + 35 lysine + 5 methionine + 8 phenylalanine + 405 Pi + 21 proline + 18 serine + 22 threonine + 8 tryptophan + 21 tyrosine + 36 valine in the lysosome. MAR05274, encoded by CTSA or CTSG or LGMN or CTSZ or CTSH or CTSC or CTSD or NAPSA or CTSL or CTSV or CTSK or CTSS or CTSB or TPP1 or CTSW or CTSF or CTSE or CTSO. Closed in the default model.
- 809 ATP + 1618 H2O + plasminogen => 809 ADP + 37 alanine + 42 arginine + 40 asparagine + 36 aspartate + 48 cysteine + 56 glutamate + 31 glutamine + 62 glycine + 810 H+ + 24 histidine + 22 isoleucine + 48 leucine + 49 lysine + 11 methionine + 21 phenylalanine + 809 Pi + 69 proline + 56 serine + 61 threonine + 19 tryptophan + 30 tyrosine + 48 valine in the cytosol. MAR05275, no gene assigned. Closed in the default model.
- 809 ATP + 1618 H2O + plasminogen => 809 ADP + 37 alanine + 42 arginine + 40 asparagine + 36 aspartate + 48 cysteine + 56 glutamate + 31 glutamine + 62 glycine + 810 H+ + 24 histidine + 22 isoleucine + 48 leucine + 49 lysine + 11 methionine + 21 phenylalanine + 809 Pi + 69 proline + 56 serine + 61 threonine + 19 tryptophan + 30 tyrosine + 48 valine in the lysosome. MAR05276, encoded by CTSA or CTSG or LGMN or CTSZ or CTSH or CTSC or CTSD or NAPSA or CTSL or CTSV or CTSK or CTSS or CTSB or TPP1 or CTSW or CTSF or CTSE or CTSO. Closed in the default model.
- 621 ATP + 1242 H2O + prothrombin => 621 ADP + 42 alanine + 44 arginine + 25 asparagine + 35 aspartate + 26 cysteine + 51 glutamate + 26 glutamine + 49 glycine + 634 H+ + 13 histidine + 22 isoleucine + 51 leucine + 29 lysine + 9 methionine + 21 phenylalanine + 621 Pi + 33 proline + 38 serine + 36 threonine + 14 tryptophan + 21 tyrosine + 37 valine in the cytosol. MAR05277, no gene assigned. Closed in the default model.
- 621 ATP + 1242 H2O + prothrombin => 621 ADP + 42 alanine + 44 arginine + 25 asparagine + 35 aspartate + 26 cysteine + 51 glutamate + 26 glutamine + 49 glycine + 634 H+ + 13 histidine + 22 isoleucine + 51 leucine + 29 lysine + 9 methionine + 21 phenylalanine + 621 Pi + 33 proline + 38 serine + 36 threonine + 14 tryptophan + 21 tyrosine + 37 valine in the lysosome. MAR05278, encoded by CTSA or CTSG or LGMN or CTSZ or CTSH or CTSC or CTSD or NAPSA or CTSL or CTSV or CTSK or CTSS or CTSB or TPP1 or CTSW or CTSF or CTSE or CTSO. Closed in the default model.
- MAM00186c + 697 ATP + 1394 H2O => 697 ADP + 61 alanine + 27 arginine + 34 asparagine + 45 aspartate + 40 cysteine + 42 glutamate + 17 glutamine + 52 glycine + 699 H+ + 19 histidine + 15 isoleucine + 65 leucine + 58 lysine + 10 methionine + 28 phenylalanine + 697 Pi + 32 proline + 41 serine + 30 threonine + 8 tryptophan + 26 tyrosine + 48 valine in the cytosol. MAR05279, no gene assigned. Closed in the default model.
- MAM00186l + 697 ATP + 1394 H2O => 697 ADP + 61 alanine + 27 arginine + 34 asparagine + 45 aspartate + 40 cysteine + 42 glutamate + 17 glutamine + 52 glycine + 699 H+ + 19 histidine + 15 isoleucine + 65 leucine + 58 lysine + 10 methionine + 28 phenylalanine + 697 Pi + 32 proline + 41 serine + 30 threonine + 8 tryptophan + 26 tyrosine + 48 valine in the lysosome. MAR05280, encoded by CTSA or CTSG or LGMN or CTSZ or CTSH or CTSC or CTSD or NAPSA or CTSL or CTSV or CTSK or CTSS or CTSB or TPP1 or CTSW or CTSF or CTSE or CTSO. Closed in the default model.
- apoE + 316 ATP + 632 H2O => 316 ADP + 39 alanine + 34 arginine + asparagine + 11 aspartate + 2 cysteine + 40 glutamate + 32 glutamine + 18 glycine + 320 H+ + 2 histidine + 2 isoleucine + 41 leucine + 13 lysine + 8 methionine + 4 phenylalanine + 316 Pi + 8 proline + 14 serine + 12 threonine + 8 tryptophan + 4 tyrosine + 24 valine in the cytosol. MAR05281, no gene assigned. Closed in the default model.
- apoE + 316 ATP + 632 H2O => 316 ADP + 39 alanine + 34 arginine + asparagine + 11 aspartate + 2 cysteine + 40 glutamate + 32 glutamine + 18 glycine + 320 H+ + 2 histidine + 2 isoleucine + 41 leucine + 13 lysine + 8 methionine + 4 phenylalanine + 316 Pi + 8 proline + 14 serine + 12 threonine + 8 tryptophan + 4 tyrosine + 24 valine in the lysosome. MAR05282, encoded by CTSA or CTSG or LGMN or CTSZ or CTSH or CTSC or CTSD or NAPSA or CTSL or CTSV or CTSK or CTSS or CTSB or TPP1 or CTSW or CTSF or CTSE or CTSO.
- apoA1 + 266 ATP + 532 H2O => 266 ADP + 23 alanine + 17 arginine + 5 asparagine + 16 aspartate + 30 glutamate + 19 glutamine + 11 glycine + 273 H+ + 6 histidine + 41 leucine + 22 lysine + 4 methionine + 8 phenylalanine + 266 Pi + 10 proline + 16 serine + 12 threonine + 5 tryptophan + 7 tyrosine + 15 valine in the cytosol. MAR05283, no gene assigned. Closed in the default model.
- apoA1 + 266 ATP + 532 H2O => 266 ADP + 23 alanine + 17 arginine + 5 asparagine + 16 aspartate + 30 glutamate + 19 glutamine + 11 glycine + 273 H+ + 6 histidine + 41 leucine + 22 lysine + 4 methionine + 8 phenylalanine + 266 Pi + 10 proline + 16 serine + 12 threonine + 5 tryptophan + 7 tyrosine + 15 valine in the lysosome. MAR05284, encoded by CTSA or CTSG or LGMN or CTSZ or CTSH or CTSC or CTSD or NAPSA or CTSL or CTSV or CTSK or CTSS or CTSB or TPP1 or CTSW or CTSF or CTSE or CTSO. Closed in the default model.
- 284 ATP + 568 H2O + STAR => 284 ADP + 21 alanine + 20 arginine + 11 asparagine + 10 aspartate + 5 cysteine + 22 glutamate + 17 glutamine + 21 glycine + 277 H+ + 6 histidine + 10 isoleucine + 31 leucine + 19 lysine + 12 methionine + 6 phenylalanine + 284 Pi + 12 proline + 20 serine + 12 threonine + 5 tryptophan + 4 tyrosine + 21 valine in the lysosome. MAR05285, encoded by CTSA or CTSG or LGMN or CTSZ or CTSH or CTSC or CTSD or NAPSA or CTSL or CTSV or CTSK or CTSS or CTSB or TPP1 or CTSW or CTSF or CTSE or CTSO. Closed in the default model.
- 192 ATP + GM2A + 384 H2O => 192 ADP + 10 alanine + 4 arginine + 3 asparagine + 9 aspartate + 8 cysteine + 11 glutamate + 4 glutamine + 13 glycine + 197 H+ + 3 histidine + 12 isoleucine + 28 leucine + 11 lysine + 4 methionine + 5 phenylalanine + 192 Pi + 19 proline + 20 serine + 10 threonine + 3 tryptophan + 4 tyrosine + 12 valine in the lysosome. MAR05286, encoded by CTSA or CTSG or LGMN or CTSZ or CTSH or CTSC or CTSD or NAPSA or CTSL or CTSV or CTSK or CTSS or CTSB or TPP1 or CTSW or CTSF or CTSE or CTSO. Closed in the default model.
- apocytochrome-C + 324 ATP + 648 H2O => 324 ADP + 38 alanine + 23 arginine + 5 asparagine + 14 aspartate + 6 cysteine + 15 glutamate + 7 glutamine + 28 glycine + 316 H+ + 10 histidine + 6 isoleucine + 37 leucine + 14 lysine + 14 methionine + 10 phenylalanine + 324 Pi + 26 proline + 25 serine + 10 threonine + 3 tryptophan + 14 tyrosine + 20 valine in the lysosome. MAR05287, encoded by CTSA or CTSG or LGMN or CTSZ or CTSH or CTSC or CTSD or NAPSA or CTSL or CTSV or CTSK or CTSS or CTSB or TPP1 or CTSW or CTSF or CTSE or CTSO. Closed in the default model.
- 349 ATP + glycogenin + 698 H2O => 349 ADP + 22 alanine + 12 arginine + 12 asparagine + 26 aspartate + 6 cysteine + 15 glutamate + 14 glutamine + 18 glycine + 360 H+ + 9 histidine + 12 isoleucine + 39 leucine + 18 lysine + 8 methionine + 20 phenylalanine + 349 Pi + 15 proline + 31 serine + 25 threonine + 7 tryptophan + 13 tyrosine + 28 valine in the cytosol. MAR05288 (EC 4.2.1.134), encoded by HACD1 or HACD2. PMID 10395894, 10721716, 15489334, 8602861, 8661012. Closed in the default model.
- apoB48 + 4562 ATP + 9124 H2O => 4562 ADP + 276 alanine + 150 arginine + 245 asparagine + 234 aspartate + 24 cysteine + 297 glutamate + 231 glutamine + 207 glycine + 4587 H+ + 114 histidine + 287 isoleucine + 536 leucine + 356 lysine + 79 methionine + 224 phenylalanine + 4562 Pi + 171 proline + 393 serine + 299 threonine + 37 tryptophan + 153 tyrosine + 250 valine in the lysosome. MAR05290, encoded by CTSA or CTSG or LGMN or CTSZ or CTSH or CTSC or CTSD or NAPSA or CTSL or CTSV or CTSK or CTSS or CTSB or TPP1 or CTSW or CTSF or CTSE or CTSO.
- 474 ATP + 948 H2O + LPL => 474 ADP + 34 alanine + 22 arginine + 20 asparagine + 22 aspartate + 10 cysteine + 31 glutamate + 13 glutamine + 32 glycine + 470 H+ + 16 histidine + 25 isoleucine + 38 leucine + 35 lysine + 7 methionine + 21 phenylalanine + 474 Pi + 20 proline + 43 serine + 25 threonine + 9 tryptophan + 17 tyrosine + 35 valine in the lysosome. MAR05291, no gene assigned. Closed in the default model.
- 104 ATP + 208 H2O + thioredoxin => 104 ADP + 8 alanine + 3 asparagine + 7 aspartate + 5 cysteine + 10 glutamate + 5 glutamine + 5 glycine + 109 H+ + histidine + 4 isoleucine + 6 leucine + 12 lysine + 3 methionine + 9 phenylalanine + 104 Pi + 3 proline + 7 serine + 4 threonine + tryptophan + tyrosine + 11 valine in the cytosol. MAR09817, no gene assigned. Closed in the default model.
- 165 ATP + 330 H2O + mitothioredoxin => 165 ADP + 11 alanine + 9 arginine + 4 asparagine + 12 aspartate + 3 cysteine + 6 glutamate + 10 glutamine + 10 glycine + 163 H+ + 3 histidine + 9 isoleucine + 15 leucine + 11 lysine + 4 methionine + 6 phenylalanine + 165 Pi + 12 proline + 8 serine + 12 threonine + 2 tryptophan + 2 tyrosine + 17 valine in the cytosol. MAR09818, no gene assigned. Closed in the default model.